AGORA2 Staphylococcus epidermidis NIHLM031: Biotin metabolism
Organism: Staphylococcus epidermidis NIHLM031
10 reactions and 12 genes.

reaction | equation | compartment | EC | gene rule | PMID
AOXSr: 8-amino-7-oxononanoate synthase | L-alanine + H+ + Pimeloyl-CoA ⇌ 8-Amino-7-oxononanoate + CO2 + CoA | cytosol | 2.3.1.47 | - | -
AMAOTr: adenosylmethionine-8-amino-7-oxononanoate transaminase | 8-Amino-7-oxononanoate + S-Adenosyl-L-methionine ⇌ S-Adenosyl-4-methylthio-2-oxobutanoate + 7,8-Diaminononanoate | cytosol | 2.6.1.62 | 979214.3.2413.peg | -
DBTS: dethiobiotin synthase | ATP + CO2 + 7,8-Diaminononanoate → ADP + Dethiobiotin + 3 H+ + phosphate | cytosol | 6.3.3.3 | 979214.3.2414.peg | -
BTS4: Biotin synthase | S-Adenosyl-L-methionine + Dethiobiotin + Sulfur → Biotin + 5-Deoxyadenosine + H+ + L-methionine | cytosol | 2.8.1.6 | 979214.3.1395.peg | -
BAAH: Biotin-amide amidohydrolase | Biotin amide + H2O ⇌ Biotin + Ammonium | cytosol | - | HMPREF9980_RS02475 or HMPREF9980_RS03690 or WP_002495087.1 or HMPREF9980_RS05185 | -
BACCL: Biotin-[Acetyl Coenzyme A-Carboxylase] Ligase | ATP + Biotin + H+ → Biotinyl-5-AMP + Diphosphate | cytosol | 6.2.1.11, 6.3.4.10, 6.3.4.11, 6.3.4.15, 6.3.4.9 | HMPREF9980_RS06015 | -
BACCLi: biotin-[acetyl-CoA-carboxylase] ligase, irreversible | Biotinyl-5-AMP + Diphosphate → ATP + Biotin + H+ | cytosol | 6.2.1.11, 6.3.4.9, 6.3.4.10, 6.3.4.11, 6.3.4.15 | HMPREF9980_RS06015 | -
BTNPL: Holocarboxylase Synthestase (Biotin Protein Ligase) | Apocarboxylase (Lys residue) + Biotinyl-5-AMP → AMP + Holocarboxylase (biotin covalent bound to Lys residue of apoC) + H+ | cytosol | - | HMPREF9980_RS06015 | -
BTNCLi: biotin-carboxyl-carrier-protein:carbon-dioxide ligase (ADP-forming) | Holocarboxylase (biotin covalent bound to Lys residue of apoC) + ATP + Bicarbonate → ADP + Carboxybiotin-carboxyl-carrier protein + H+ + phosphate | cytosol | - | (HMPREF9980_RS08060 and HMPREF9980_RS07775 and unknown gene and HMPREF9980_RS07770) or WP_002486595.1 | -
BTND1: Biotinidase (Biotin) | Biocytin + H2O → Biotin + L-lysine | cytosol | 3.5.1.12 | HMPREF9980_RS02475 or HMPREF9980_RS03690 or WP_002495087.1 or HMPREF9980_RS05185 | -